Cardiolipin Biosynthesis CL(i-12:0/a-25:0/i-16:0/i-14:0)[rac] (SMP0550917)

Organism: Bos taurus
Category: Metabolite Pathway / Metabolic
Propagated by homology from SMP0371933

Description
Cardiolipin (CL) is an important component of the inner mitochondrial membrane where it constitutes about 20% of the total lipid composition. It is essential for the optimal function of numerous enzymes that are involved in mitochondrial energy metabolism (Wikipedia). Cardiolipin biosynthesis occurs mainly in the mitochondria, but there also exists an alternative synthesis route for CDP-diacylglycerol that takes place in the endoplasmic reticulum. This second route may supplement this pathway. All membrane-localized enzymes are coloured dark green in the image. First, dihydroxyacetone phosphate (or glycerone phosphate) from glycolysis is used by the cytosolic enzyme glycerol-3-phosphate dehydrogenase [NAD(+)] to synthesize sn-glycerol 3-phosphate. Second, the mitochondrial outer membrane enzyme glycerol-3-phosphate acyltransferase esterifies an acyl-group to the sn-1 position of sn-glycerol 3-phosphate to form 1-acyl-sn-glycerol 3-phosphate (lysophosphatidic acid or LPA). Third, the enzyme 1-acyl-sn-glycerol-3-phosphate acyltransferase converts LPA into phosphatidic acid (PA or 1,2-diacyl-sn-glycerol 3-phosphate) by esterifying an acyl-group to the sn-2 position of the glycerol backbone. PA is then transferred to the inner mitochondrial membrane to continue cardiolipin synthesis. Fourth, magnesium-dependent phosphatidate cytidylyltransferase catalyzes the conversion of PA into CDP-diacylglycerol. Fifth, CDP-diacylglycerol--glycerol-3-phosphate 3-phosphatidyltransferase synthesizes phosphatidylglycerophosphate (PGP). Sixth, phosphatidylglycerophosphatase and protein-tyrosine phosphatase dephosphorylates PGP to form phosphatidylglycerol (PG). Last, cardiolipin synthase catalyzes the synthesis of cardiolipin by transferring a phosphatidyl group from a second CDP-diacylglycerol to PG. It requires a divalent metal cation cofactor.

Proteins
Glycerol-3-phosphate dehydrogenase [NAD(+)], cytoplasmic (GPD1, Q5EA88); Glycerol-3-phosphate dehydrogenase [NAD(+)], cytoplasmic (GPD1, Q2HJE6); Phosphatidate cytidylyltransferase 2 (CDS2, A0JNC1); CDP-diacylglycerol--glycerol-3-phosphate 3-phosphatidyltransferase, mitochondrial (PGS1, Q2KJ28); Glycerol-3-phosphate acyltransferase; 1-Acyl-sn-glycerol-3-phosphate acyltransferase epsilon; Phosphatidylglycerophosphatase and protein-tyrosine phosphatase 1; Cardiolipin synthase

Genes in the diagram
GPAM, AGPAT4, PTPMT1, CRLS1

Metabolites
Anteisopentacosanoyl-CoA; CDP-DG(i-12:0/a-25:0); CDP-DG(i-16:0/i-14:0); Coenzyme A; Cytidine monophosphate; Cytidine triphosphate; Dihydroxyacetone phosphate; Glycerol 3-phosphate; Hydrogen Ion; Isododecanoyl-CoA; LysoPA(i-12:0/0:0); NAD; NADH; PA(i-12:0/a-25:0); PG(16:0/16:0); PGP(i-12:0/a-25:0); Phosphate; Pyrophosphate; Water

Reactions among these elements
1. Dihydroxyacetone phosphate + NADH => Glycerol 3-phosphate + NAD; catalyst: Glycerol-3-phosphate dehydrogenase [NAD(+)], cytoplasmic (GPD1)
2. Isododecanoyl-CoA + Glycerol 3-phosphate => Coenzyme A + LysoPA(i-12:0/0:0); catalyst: Glycerol-3-phosphate acyltransferase
3. LysoPA(i-12:0/0:0) + Anteisopentacosanoyl-CoA => PA(i-12:0/a-25:0) + Coenzyme A; catalyst: 1-Acyl-sn-glycerol-3-phosphate acyltransferase epsilon
4. Cytidine triphosphate + PA(i-12:0/a-25:0) => Pyrophosphate + CDP-DG(i-12:0/a-25:0); catalyst: Phosphatidate cytidylyltransferase 2
5. CDP-DG(i-12:0/a-25:0) + Glycerol 3-phosphate => PGP(i-12:0/a-25:0) + Cytidine monophosphate; catalyst: CDP-diacylglycerol--glycerol-3-phosphate 3-phosphatidyltransferase, mitochondrial

References
PMID 16305752, PMID 16276094, PMID 19393038